Pathway: Fatty acid metabolism - Rhodovulum sp. P5
KEGG pathway rhc01212
Organism: Rhodovulum sp. P5 (Prokaryotes > Bacteria > Alphaproteobacteria > Rhodovulum)
The steps and any description are KEGG's general ones. This genome's genes are matched to them by orthology.
Class: Pathway map

## Fatty acid biosynthesis, elongation (module M00083, complete in this genome)
(1) Acetyl-[acyl-carrier protein] + Malonyl-[acyl-carrier protein] => Acetoacetyl-[acp]. Acetyl-[acyl-carrier protein] + Malonyl-[acyl-carrier protein] <=> Acetoacetyl-[acp] + CO2 + Acyl-carrier protein (R04355, EC 2.3.1.179, 2.3.1.41). Catalysed by 3-oxoacyl-[acyl-carrier-protein] synthase I: RGUI_0559; 3-oxoacyl-[acyl-carrier-protein] synthase II: RGUI_0323.
(2) Acetoacetyl-[acp] => (3R)-3-Hydroxybutanoyl-[acyl-carrier protein]. (3R)-3-Hydroxybutanoyl-[acyl-carrier protein] + NADP+ <=> Acetoacetyl-[acp] + NADPH + H+ (R04533, EC 1.1.1.100). Catalysed by 3-oxoacyl-[acyl-carrier protein] reductase: RGUI_0326, RGUI_0499, RGUI_1145.
(3) (3R)-3-Hydroxybutanoyl-[acyl-carrier protein] => But-2-enoyl-[acyl-carrier protein]. (3R)-3-Hydroxybutanoyl-[acyl-carrier protein] <=> But-2-enoyl-[acyl-carrier protein] + H2O (R04428, EC 4.2.1.59). Catalysed by 3-hydroxyacyl-[acyl-carrier protein] dehydratase / trans-2-decenoyl-[acyl-carrier protein] isomerase: RGUI_0558; 3-hydroxyacyl-[acyl-carrier-protein] dehydratase: RGUI_0158.
(4) But-2-enoyl-[acyl-carrier protein] => Butyryl-[acp]. Butyryl-[acp] + NAD+ <=> But-2-enoyl-[acyl-carrier protein] + NADH + H+ (R04429, EC 1.3.1.9). Catalysed by enoyl-[acyl-carrier protein] reductase I: RGUI_0560, RGUI_1490, RGUI_2002. Alternatively: Butyryl-[acp] + NADP+ <=> But-2-enoyl-[acyl-carrier protein] + NADPH + H+ (R04430, EC 1.3.1.10). Catalysed by enoyl-[acyl-carrier protein] reductase I: RGUI_0560, RGUI_1490, RGUI_2002.
(5) Butyryl-[acp] + Malonyl-[acyl-carrier protein] => 3-Oxohexanoyl-[acp]. Butyryl-[acp] + Malonyl-[acyl-carrier protein] <=> 3-Oxohexanoyl-[acp] + CO2 + Acyl-carrier protein (R04952, EC 2.3.1.179, 2.3.1.41). Catalysed by 3-oxoacyl-[acyl-carrier-protein] synthase I: RGUI_0559; 3-oxoacyl-[acyl-carrier-protein] synthase II: RGUI_0323.
(6) 3-Oxohexanoyl-[acp] => (3R)-3-Hydroxyhexanoyl-[acyl-carrier protein]. (3R)-3-Hydroxyhexanoyl-[acyl-carrier protein] + NADP+ <=> 3-Oxohexanoyl-[acp] + NADPH + H+ (R04953, EC 1.1.1.100). Catalysed by 3-oxoacyl-[acyl-carrier protein] reductase: RGUI_0326, RGUI_0499, RGUI_1145.
(7) (3R)-3-Hydroxyhexanoyl-[acyl-carrier protein] => trans-Hex-2-enoyl-[acp]. (3R)-3-Hydroxyhexanoyl-[acyl-carrier protein] <=> trans-Hex-2-enoyl-[acp] + H2O (R04954, EC 4.2.1.59). Catalysed by 3-hydroxyacyl-[acyl-carrier protein] dehydratase / trans-2-decenoyl-[acyl-carrier protein] isomerase: RGUI_0558; 3-hydroxyacyl-[acyl-carrier-protein] dehydratase: RGUI_0158.
(8) trans-Hex-2-enoyl-[acp] => Hexanoyl-[acp]. Hexanoyl-[acp] + NAD+ <=> trans-Hex-2-enoyl-[acp] + NADH + H+ (R04955, EC 1.3.1.9). Catalysed by enoyl-[acyl-carrier protein] reductase I: RGUI_0560, RGUI_1490, RGUI_2002. Alternatively: Hexanoyl-[acp] + NADP+ <=> trans-Hex-2-enoyl-[acp] + NADPH + H+ (R04956, EC 1.3.1.10). Catalysed by enoyl-[acyl-carrier protein] reductase I: RGUI_0560, RGUI_1490, RGUI_2002.
(9) Hexanoyl-[acp] + Malonyl-[acyl-carrier protein] => 3-Oxooctanoyl-[acp]. Hexanoyl-[acp] + Malonyl-[acyl-carrier protein] <=> 3-Oxooctanoyl-[acp] + CO2 + Acyl-carrier protein (R04957, EC 2.3.1.179, 2.3.1.41). Catalysed by 3-oxoacyl-[acyl-carrier-protein] synthase I: RGUI_0559; 3-oxoacyl-[acyl-carrier-protein] synthase II: RGUI_0323.
(10) 3-Oxooctanoyl-[acp] => (3R)-3-Hydroxyoctanoyl-[acyl-carrier protein]. (3R)-3-Hydroxyoctanoyl-[acyl-carrier protein] + NADP+ <=> 3-Oxooctanoyl-[acp] + NADPH + H+ (R04536, EC 1.1.1.100). Catalysed by 3-oxoacyl-[acyl-carrier protein] reductase: RGUI_0326, RGUI_0499, RGUI_1145.
(11) (3R)-3-Hydroxyoctanoyl-[acyl-carrier protein] => trans-Oct-2-enoyl-[acp]. (3R)-3-Hydroxyoctanoyl-[acyl-carrier protein] <=> trans-Oct-2-enoyl-[acp] + H2O (R04537, EC 4.2.1.59). Catalysed by 3-hydroxyacyl-[acyl-carrier protein] dehydratase / trans-2-decenoyl-[acyl-carrier protein] isomerase: RGUI_0558; 3-hydroxyacyl-[acyl-carrier-protein] dehydratase: RGUI_0158.
(12) trans-Oct-2-enoyl-[acp] => Octanoyl-[acp]. Octanoyl-[acp] + NAD+ <=> trans-Oct-2-enoyl-[acp] + NADH + H+ (R04958, EC 1.3.1.9). Catalysed by enoyl-[acyl-carrier protein] reductase I: RGUI_0560, RGUI_1490, RGUI_2002. Alternatively: Octanoyl-[acp] + NADP+ <=> trans-Oct-2-enoyl-[acp] + NADPH + H+ (R04959, EC 1.3.1.10). Catalysed by enoyl-[acyl-carrier protein] reductase I: RGUI_0560, RGUI_1490, RGUI_2002.
(13) Octanoyl-[acp] + Malonyl-[acyl-carrier protein] => 3-Oxodecanoyl-[acp]. Octanoyl-[acp] + Malonyl-[acyl-carrier protein] <=> 3-Oxodecanoyl-[acp] + CO2 + Acyl-carrier protein (R04960, EC 2.3.1.179, 2.3.1.41). Catalysed by 3-oxoacyl-[acyl-carrier-protein] synthase I: RGUI_0559; 3-oxoacyl-[acyl-carrier-protein] synthase II: RGUI_0323.
(14) 3-Oxodecanoyl-[acp] => (3R)-3-Hydroxydecanoyl-[acyl-carrier protein]. (3R)-3-Hydroxydecanoyl-[acyl-carrier protein] + NADP+ <=> 3-Oxodecanoyl-[acp] + NADPH (R04534, EC 1.1.1.100). Catalysed by 3-oxoacyl-[acyl-carrier protein] reductase: RGUI_0326, RGUI_0499, RGUI_1145.
(15) (3R)-3-Hydroxydecanoyl-[acyl-carrier protein] => trans-Dec-2-enoyl-[acp]. (3R)-3-Hydroxydecanoyl-[acyl-carrier protein] <=> trans-Dec-2-enoyl-[acp] + H2O (R04535, EC 4.2.1.59). Catalysed by 3-hydroxyacyl-[acyl-carrier protein] dehydratase / trans-2-decenoyl-[acyl-carrier protein] isomerase: RGUI_0558; 3-hydroxyacyl-[acyl-carrier-protein] dehydratase: RGUI_0158.
(16) trans-Dec-2-enoyl-[acp] => Decanoyl-[acp]. Decanoyl-[acp] + NAD+ <=> trans-Dec-2-enoyl-[acp] + NADH + H+ (R04961, EC 1.3.1.9). Catalysed by enoyl-[acyl-carrier protein] reductase I: RGUI_0560, RGUI_1490, RGUI_2002. Alternatively: Decanoyl-[acp] + NADP+ <=> trans-Dec-2-enoyl-[acp] + NADPH + H+ (R04962, EC 1.3.1.10). Catalysed by enoyl-[acyl-carrier protein] reductase I: RGUI_0560, RGUI_1490, RGUI_2002.
(17) Decanoyl-[acp] + Malonyl-[acyl-carrier protein] => 3-Oxododecanoyl-[acp]. Decanoyl-[acp] + Malonyl-[acyl-carrier protein] <=> 3-Oxododecanoyl-[acp] + CO2 + Acyl-carrier protein (R04963, EC 2.3.1.179, 2.3.1.41). Catalysed by 3-oxoacyl-[acyl-carrier-protein] synthase I: RGUI_0559; 3-oxoacyl-[acyl-carrier-protein] synthase II: RGUI_0323.
(18) 3-Oxododecanoyl-[acp] => (3R)-3-Hydroxydodecanoyl-[acyl-carrier protein]. (3R)-3-Hydroxydodecanoyl-[acyl-carrier protein] + NADP+ <=> 3-Oxododecanoyl-[acp] + NADPH + H+ (R04964, EC 1.1.1.100). Catalysed by 3-oxoacyl-[acyl-carrier protein] reductase: RGUI_0326, RGUI_0499, RGUI_1145.
(19) (3R)-3-Hydroxydodecanoyl-[acyl-carrier protein] => trans-Dodec-2-enoyl-[acp]. (3R)-3-Hydroxydodecanoyl-[acyl-carrier protein] <=> trans-Dodec-2-enoyl-[acp] + H2O (R04965, EC 4.2.1.59). Catalysed by 3-hydroxyacyl-[acyl-carrier protein] dehydratase / trans-2-decenoyl-[acyl-carrier protein] isomerase: RGUI_0558; 3-hydroxyacyl-[acyl-carrier-protein] dehydratase: RGUI_0158.
(20) trans-Dodec-2-enoyl-[acp] => Dodecanoyl-[acyl-carrier protein]. Dodecanoyl-[acyl-carrier protein] + NAD+ <=> trans-Dodec-2-enoyl-[acp] + NADH + H+ (R04724, EC 1.3.1.9). Catalysed by enoyl-[acyl-carrier protein] reductase I: RGUI_0560, RGUI_1490, RGUI_2002. Alternatively: Dodecanoyl-[acyl-carrier protein] + NADP+ <=> trans-Dodec-2-enoyl-[acp] + NADPH + H+ (R04725, EC 1.3.1.10). Catalysed by enoyl-[acyl-carrier protein] reductase I: RGUI_0560, RGUI_1490, RGUI_2002.
(21) Dodecanoyl-[acyl-carrier protein] + Malonyl-[acyl-carrier protein] => 3-Oxotetradecanoyl-[acp]. Dodecanoyl-[acyl-carrier protein] + Malonyl-[acyl-carrier protein] <=> 3-Oxotetradecanoyl-[acp] + CO2 + Acyl-carrier protein (R04726, EC 2.3.1.179, 2.3.1.41). Catalysed by 3-oxoacyl-[acyl-carrier-protein] synthase I: RGUI_0559; 3-oxoacyl-[acyl-carrier-protein] synthase II: RGUI_0323.
(22) 3-Oxotetradecanoyl-[acp] => (3R)-3-Hydroxytetradecanoyl-[acyl-carrier protein]. (3R)-3-Hydroxytetradecanoyl-[acyl-carrier protein] + NADP+ <=> 3-Oxotetradecanoyl-[acp] + NADPH + H+ (R04566, EC 1.1.1.100). Catalysed by 3-oxoacyl-[acyl-carrier protein] reductase: RGUI_0326, RGUI_0499, RGUI_1145.
(23) (3R)-3-Hydroxytetradecanoyl-[acyl-carrier protein] => trans-Tetradec-2-enoyl-[acp]. (3R)-3-Hydroxytetradecanoyl-[acyl-carrier protein] <=> trans-Tetradec-2-enoyl-[acp] + H2O (R04568, EC 4.2.1.59). Catalysed by 3-hydroxyacyl-[acyl-carrier protein] dehydratase / trans-2-decenoyl-[acyl-carrier protein] isomerase: RGUI_0558; 3-hydroxyacyl-[acyl-carrier-protein] dehydratase: RGUI_0158.
(24) trans-Tetradec-2-enoyl-[acp] => Tetradecanoyl-[acp]. Tetradecanoyl-[acp] + NAD+ <=> trans-Tetradec-2-enoyl-[acp] + NADH + H+ (R04966, EC 1.3.1.9). Catalysed by enoyl-[acyl-carrier protein] reductase I: RGUI_0560, RGUI_1490, RGUI_2002. Alternatively: Tetradecanoyl-[acp] + NADP+ <=> trans-Tetradec-2-enoyl-[acp] + NADPH + H+ (R04967, EC 1.3.1.10). Catalysed by enoyl-[acyl-carrier protein] reductase I: RGUI_0560, RGUI_1490, RGUI_2002.
(25) Tetradecanoyl-[acp] + Malonyl-[acyl-carrier protein] => 3-Oxohexadecanoyl-[acp]. Tetradecanoyl-[acp] + Malonyl-[acyl-carrier protein] <=> 3-Oxohexadecanoyl-[acp] + CO2 + Acyl-carrier protein (R04968, EC 2.3.1.179, 2.3.1.41). Catalysed by 3-oxoacyl-[acyl-carrier-protein] synthase I: RGUI_0559; 3-oxoacyl-[acyl-carrier-protein] synthase II: RGUI_0323.
(26) 3-Oxohexadecanoyl-[acp] => (3R)-3-Hydroxypalmitoyl-[acyl-carrier protein]. (3R)-3-Hydroxypalmitoyl-[acyl-carrier protein] + NADP+ <=> 3-Oxohexadecanoyl-[acp] + NADPH + H+ (R04543, EC 1.1.1.100). Catalysed by 3-oxoacyl-[acyl-carrier protein] reductase: RGUI_0326, RGUI_0499, RGUI_1145.
(27) (3R)-3-Hydroxypalmitoyl-[acyl-carrier protein] => trans-Hexadec-2-enoyl-[acp]. (3R)-3-Hydroxypalmitoyl-[acyl-carrier protein] <=> trans-Hexadec-2-enoyl-[acp] + H2O (R04544, EC 4.2.1.59). Catalysed by 3-hydroxyacyl-[acyl-carrier protein] dehydratase / trans-2-decenoyl-[acyl-carrier protein] isomerase: RGUI_0558; 3-hydroxyacyl-[acyl-carrier-protein] dehydratase: RGUI_0158.
(28) trans-Hexadec-2-enoyl-[acp] => Hexadecanoyl-[acp]. Hexadecanoyl-[acp] + NAD+ <=> trans-Hexadec-2-enoyl-[acp] + NADH + H+ (R04969, EC 1.3.1.9). Catalysed by enoyl-[acyl-carrier protein] reductase I: RGUI_0560, RGUI_1490, RGUI_2002. Alternatively: Hexadecanoyl-[acp] + NADP+ <=> trans-Hexadec-2-enoyl-[acp] + NADPH + H+ (R04970, EC 1.3.1.10). Catalysed by enoyl-[acyl-carrier protein] reductase I: RGUI_0560, RGUI_1490, RGUI_2002.

## Fatty acid biosynthesis, initiation (module M00082, complete in this genome)
(1) Acetyl-CoA => Malonyl-CoA. ATP + Acetyl-CoA + HCO3- <=> ADP + Orthophosphate + Malonyl-CoA (R00742, EC 6.4.1.2). Catalysed by acetyl-CoA carboxylase, biotin carboxylase subunit: RGUI_2572, RGUI_3649; acetyl-CoA carboxylase carboxyl transferase subunit alpha: RGUI_3141; acetyl-CoA carboxylase carboxyl transferase subunit beta: RGUI_2162; acetyl-CoA carboxylase biotin carboxyl carrier protein: RGUI_2571, RGUI_2573, RGUI_3650.
(2) Malonyl-CoA => Malonyl-[acyl-carrier protein]. Malonyl-CoA + Acyl-carrier protein <=> CoA + Malonyl-[acyl-carrier protein] (R01626, EC 2.3.1.39). Catalysed by [acyl-carrier-protein] S-malonyltransferase: RGUI_0327.
(3) From the substrate of step 1: Acetyl-CoA => Acetyl-[acyl-carrier protein]. Reaction R01624. No gene is listed for this step.
(4) Acetyl-[acyl-carrier protein] + Malonyl-[acyl-carrier protein] => Acetoacetyl-[acp]. Reaction R04355 (RGUI_0559, RGUI_0323), as in step 1 of module M00083.
Alternative to steps 3-4: Acetyl-CoA + Malonyl-[acyl-carrier protein] => Acetoacetyl-[acp]. Acetyl-CoA + Malonyl-[acyl-carrier protein] <=> Acetoacetyl-[acp] + CoA + CO2 (R10707, EC 2.3.1.180). Catalysed by 3-oxoacyl-[acyl-carrier-protein] synthase III: RGUI_0751.

## Further reactions
trans-Hexadec-2-enoyl-CoA <=> (S)-3-Hydroxyhexadecanoyl-CoA. (S)-3-Hydroxyhexadecanoyl-CoA <=> trans-Hexadec-2-enoyl-CoA + H2O (R04738, EC 4.2.1.17). Catalysed by 3-hydroxyacyl-CoA dehydrogenase / enoyl-CoA hydratase / 3-hydroxybutyryl-CoA epimerase: RGUI_0920.
(S)-3-Hydroxyhexadecanoyl-CoA <=> 3-Oxopalmitoyl-CoA. (S)-3-Hydroxyhexadecanoyl-CoA + NAD+ <=> 3-Oxopalmitoyl-CoA + NADH + H+ (R04737, EC 1.1.1.35). Catalysed by 3-hydroxyacyl-CoA dehydrogenase / enoyl-CoA hydratase / 3-hydroxybutyryl-CoA epimerase: RGUI_0920; 3-hydroxyacyl-CoA dehydrogenase: RGUI_0224.
trans-Tetradec-2-enoyl-CoA <=> (S)-3-Hydroxytetradecanoyl-CoA. (S)-3-Hydroxytetradecanoyl-CoA <=> trans-Tetradec-2-enoyl-CoA + H2O (R04740, EC 4.2.1.17). Catalysed by 3-hydroxyacyl-CoA dehydrogenase / enoyl-CoA hydratase / 3-hydroxybutyryl-CoA epimerase: RGUI_0920.
(S)-3-Hydroxytetradecanoyl-CoA <=> 3-Oxotetradecanoyl-CoA. (S)-3-Hydroxytetradecanoyl-CoA + NAD+ <=> 3-Oxotetradecanoyl-CoA + NADH (R04739, EC 1.1.1.35). Catalysed by 3-hydroxyacyl-CoA dehydrogenase / enoyl-CoA hydratase / 3-hydroxybutyryl-CoA epimerase: RGUI_0920; 3-hydroxyacyl-CoA dehydrogenase: RGUI_0224.
2-trans-Dodecenoyl-CoA <=> (S)-3-Hydroxydodecanoyl-CoA. (S)-3-Hydroxydodecanoyl-CoA <=> 2-trans-Dodecenoyl-CoA + H2O (R04170, EC 4.2.1.17). Catalysed by 3-hydroxyacyl-CoA dehydrogenase / enoyl-CoA hydratase / 3-hydroxybutyryl-CoA epimerase: RGUI_0920.
(S)-3-Hydroxydodecanoyl-CoA <=> 3-Oxododecanoyl-CoA. (S)-3-Hydroxydodecanoyl-CoA + NAD+ <=> 3-Oxododecanoyl-CoA + NADH + H+ (R04741, EC 1.1.1.35). Catalysed by 3-hydroxyacyl-CoA dehydrogenase / enoyl-CoA hydratase / 3-hydroxybutyryl-CoA epimerase: RGUI_0920; 3-hydroxyacyl-CoA dehydrogenase: RGUI_0224.
trans-Dec-2-enoyl-CoA <=> (S)-Hydroxydecanoyl-CoA. (S)-Hydroxydecanoyl-CoA <=> trans-Dec-2-enoyl-CoA + H2O (R04744, EC 4.2.1.17). Catalysed by 3-hydroxyacyl-CoA dehydrogenase / enoyl-CoA hydratase / 3-hydroxybutyryl-CoA epimerase: RGUI_0920.
(S)-Hydroxydecanoyl-CoA <=> 3-Oxodecanoyl-CoA. (S)-Hydroxydecanoyl-CoA + NAD+ <=> 3-Oxodecanoyl-CoA + NADH + H+ (R04743, EC 1.1.1.35). Catalysed by 3-hydroxyacyl-CoA dehydrogenase: RGUI_0224.
trans-Oct-2-enoyl-CoA <=> (S)-3-Hydroxyoctanoyl-CoA. (S)-3-Hydroxyoctanoyl-CoA <=> trans-Oct-2-enoyl-CoA + H2O (R04746, EC 4.2.1.17). Catalysed by 3-hydroxyacyl-CoA dehydrogenase / enoyl-CoA hydratase / 3-hydroxybutyryl-CoA epimerase: RGUI_0920.
(S)-3-Hydroxyoctanoyl-CoA <=> 3-Oxooctanoyl-CoA. (S)-3-Hydroxyoctanoyl-CoA + NAD+ <=> 3-Oxooctanoyl-CoA + NADH + H+ (R04745, EC 1.1.1.35). Catalysed by 3-hydroxyacyl-CoA dehydrogenase / enoyl-CoA hydratase / 3-hydroxybutyryl-CoA epimerase: RGUI_0920; 3-hydroxyacyl-CoA dehydrogenase: RGUI_0224.
trans-Hex-2-enoyl-CoA <=> (S)-Hydroxyhexanoyl-CoA. (S)-Hydroxyhexanoyl-CoA <=> trans-Hex-2-enoyl-CoA + H2O (R04749, EC 4.2.1.17). Catalysed by 3-hydroxyacyl-CoA dehydrogenase / enoyl-CoA hydratase / 3-hydroxybutyryl-CoA epimerase: RGUI_0920.
(S)-Hydroxyhexanoyl-CoA <=> 3-Oxohexanoyl-CoA. (S)-Hydroxyhexanoyl-CoA + NAD+ <=> 3-Oxohexanoyl-CoA + NADH + H+ (R04748, EC 1.1.1.35). Catalysed by 3-hydroxyacyl-CoA dehydrogenase / enoyl-CoA hydratase / 3-hydroxybutyryl-CoA epimerase: RGUI_0920; 3-hydroxyacyl-CoA dehydrogenase: RGUI_0224.
3-Oxohexanoyl-CoA <=> Butanoyl-CoA + Acetyl-CoA. Acetyl-CoA + Butanoyl-CoA <=> CoA + 3-Oxohexanoyl-CoA (R01177, EC 2.3.1.9). Catalysed by acetyl-CoA C-acetyltransferase: RGUI_0917, RGUI_2211, RGUI_2338, RGUI_2375, RGUI_3131.
Crotonoyl-CoA <=> (S)-3-Hydroxybutanoyl-CoA. (S)-3-Hydroxybutanoyl-CoA <=> Crotonoyl-CoA + H2O (R03026, EC 4.2.1.17). Catalysed by 3-hydroxyacyl-CoA dehydrogenase / enoyl-CoA hydratase / 3-hydroxybutyryl-CoA epimerase: RGUI_0920.
(S)-3-Hydroxybutanoyl-CoA <=> Acetoacetyl-CoA. (S)-3-Hydroxybutanoyl-CoA + NAD+ <=> Acetoacetyl-CoA + NADH + H+ (R01975, EC 1.1.1.35). Catalysed by 3-hydroxyacyl-CoA dehydrogenase / enoyl-CoA hydratase / 3-hydroxybutyryl-CoA epimerase: RGUI_0920; 3-hydroxyacyl-CoA dehydrogenase: RGUI_0224.
Acetoacetyl-CoA <=> Acetyl-CoA. 2 Acetyl-CoA <=> CoA + Acetoacetyl-CoA (R00238, EC 2.3.1.9). Catalysed by acetyl-CoA C-acetyltransferase: RGUI_0917, RGUI_2211, RGUI_2338, RGUI_2375, RGUI_3131.
Hexadecanoic acid => Palmitoyl-CoA. ATP + Hexadecanoic acid + CoA <=> AMP + Palmitoyl-CoA + Diphosphate (R01280, EC 6.2.1.3). Catalysed by long-chain-fatty-acid---CoA ligase: RGUI_1777, RGUI_2311.
Hexadecanoyl-[acp] => 3-Oxostearoyl-[acp]. Hexadecanoyl-[acp] + Malonyl-[acyl-carrier protein] <=> 3-Oxostearoyl-[acp] + Acyl-carrier protein + CO2 (R07762, EC 2.3.1.179, 2.3.1.41). Catalysed by 3-oxoacyl-[acyl-carrier-protein] synthase I: RGUI_0559; 3-oxoacyl-[acyl-carrier-protein] synthase II: RGUI_0323.
3-Oxostearoyl-[acp] => (3R)-3-Hydroxyoctadecanoyl-[acyl-carrier protein]. 3-Oxostearoyl-[acp] + NADPH + H+ <=> (3R)-3-Hydroxyoctadecanoyl-[acyl-carrier protein] + NADP+ (R07763, EC 1.1.1.100). Catalysed by 3-oxoacyl-[acyl-carrier protein] reductase: RGUI_0326, RGUI_0499, RGUI_1145.
(3R)-3-Hydroxyoctadecanoyl-[acyl-carrier protein] => (2E)-Octadecenoyl-[acp]. (3R)-3-Hydroxyoctadecanoyl-[acyl-carrier protein] <=> (2E)-Octadecenoyl-[acp] + H2O (R07764, EC 2.3.1.-, 4.2.1.-). Catalysed by 3-hydroxyacyl-[acyl-carrier-protein] dehydratase: RGUI_0158.
(2E)-Octadecenoyl-[acp] => Octadecanoyl-[acyl-carrier protein]. (2E)-Octadecenoyl-[acp] + NADH + H+ <=> Octadecanoyl-[acyl-carrier protein] + NAD+ (R07765, EC 1.3.1.9). Catalysed by enoyl-[acyl-carrier protein] reductase I: RGUI_0560, RGUI_1490, RGUI_2002.

## Modules complete in this genome
beta-Oxidation, acyl-CoA synthesis (M00086)
Fatty acid biosynthesis, initiation (M00082)
Fatty acid biosynthesis, elongation (M00083)
